A KEGG organism pathway
Organism: Aminobacter sp. NyZ550 (Prokaryotes > Bacteria > Alphaproteobacteria > Aminobacter)
The steps and any description are KEGG's general ones. This genome's genes are matched to them by orthology.
Only part of this genome's gene assignments is listed here.

[Reaction sequence 1 (genes listed for only part of it)]
(1) Catechol => cis,cis-Muconate. Reaction R00817.
(2) cis,cis-Muconate <=> (S)-5-Oxo-2,5-dihydrofuran-2-acetate (R06989, EC 5.5.1.1). Catalysed by muconate cycloisomerase: N7E70_029900.
(3) (S)-5-Oxo-2,5-dihydrofuran-2-acetate => 2-Oxo-2,3-dihydrofuran-5-acetate. Reaction R06990.
(4) 2-Oxo-2,3-dihydrofuran-5-acetate => 3-Oxoadipate. 2-Oxo-2,3-dihydrofuran-5-acetate + H2O <=> 3-Oxoadipate (R02991, EC 3.1.1.24). Catalysed by 3-oxoadipate enol-lactonase: pcaD (N7E70_002635).

[Further reactions]
* 2-Hydroxy-5-carboxymethylmuconate semialdehyde => 5-Carboxymethyl-2-hydroxymuconate. 2-Hydroxy-5-carboxymethylmuconate semialdehyde + NAD+ + H2O <=> 5-Carboxymethyl-2-hydroxymuconate + NADH + H+ (R04418, EC 1.2.1.60). Catalysed by 5-carboxymethyl-2-hydroxymuconic-semialdehyde dehydrogenase: hpaE (N7E70_029605).
* 3-Methyl-cis,cis-hexadienedioate <=> 3-Methylmuconolactone (R09229, EC 5.5.1.1). Catalysed by muconate cycloisomerase: N7E70_029900.

The pathway described above: Degradation of aromatic compounds - Aminobacter sp. NyZ550
KEGG pathway amio01220
Class: Pathway map
